Glycerolipid metabolism in Limosilactobacillus panis DSM 6035
Subsystem of Lactobacillus panis DSM 6035 (Tjmoutinho/Lactobacillus), a genome-scale metabolic model of Limosilactobacillus panis DSM 6035. It holds 5 reactions and 10 genes.
The model file names no subsystems; reactions are grouped by the subsystem or pathway that their identifiers have in BiGG, VMH, KEGG or MetaCyc, so a group may be only a fragment of its pathway.

1. glycerol:NAD+ 2-oxidoreductase, EC 1.1.1.6
   NAD + Glycerol <=> NADH + H+ + Glycerone  (cytosol)
   Genes: 1423782_._4_._peg_._1721 or 1423782_._4_._peg_._1721

2. ATP:glycerol 3-phosphotransferase, EC 2.7.1.30
   ATP + Glycerol <=> ADP + H+ + Glycerol-3-phosphate  (cytosol)
   Genes: 1423782_._4_._peg_._751

3. Glycerol:NAD+ oxidoreductase, EC 1.1.1.-, 1.1.1.1, 1.1.1.21
   NAD + Glycerol <=> NADH + H+ + D-Glyceraldehyde  (cytosol)
   Genes: 1423782_._4_._peg_._1416 or 1423782_._4_._peg_._342 or 1423782_._4_._peg_._644 or 1423782_._4_._peg_._739 or 1423782_._4_._peg_._87 or 1423782_._4_._peg_._893

4. propane-1,3-diol:NAD+ 1-oxidoreductase, EC 1.1.1.202
   NAD + 1,3-Propanediol <=> NADH + H+ + 3-Hydroxypropanal  (cytosol)
   Genes: 1423782_._4_._peg_._64 or 1423782_._4_._peg_._64

5. Digalactosyl-diacylglycerol galactohydrolase, EC 3.2.1.22
   H2O + DGDG <=> Galactose + MGDG  (cytosol)
   Genes: 1423782_._4_._peg_._918